Lactobacillus_SEED_model (zimmmermann-kogadeeva-group/GEMsembler), a genome-scale metabolic model of an organism or community that the file does not name: subsystems with one or two reactions
The model file names no subsystems; reactions are grouped by the subsystem or pathway that their identifiers have in BiGG, VMH, KEGG or MetaCyc, so a group may be only a fragment of its pathway.

Biosynthesis of siderophore group nonribosomal peptides
- H2O + Isochorismate -> Pyruvate + 2,3-Dihydroxy-2,3-dihydrobenzoate in the cytosol_0. Isochorismate pyruvate-hydrolase (EC 3.3.2.1), encoded by WP_011101493.1.

Limonene and pinene degradation
- H2O + NAD + trans-2-Methyl-5-isopropylhexa-2,5-dienal <-> NADH + 2 H+ + trans-2-Methyl-5-isopropylhexa-2,5-dienoic acid in the cytosol_0. trans-2-Methyl-5-isopropylhexa-2,5-dienal dehydrogenase (EC 1.2.1.-), encoded by WP_011101830.1 or WP_011101363.1.
- H2O + NAD + cis-2-Methyl-5-isopropylhexa-2,5-dienal <-> NADH + 2 H+ + cis-2-Methyl-5-isopropylhexa-2,5-dienoic acid in the cytosol_0. cis-2-Methyl-5-isopropylhexa-2,5-dienal dehydrogenase (EC 1.2.1.-), encoded by WP_011101830.1 or WP_011101363.1.

S-adenosyl-L-methionine cycle I
- S-Ribosylhomocysteine -> Homocysteine + 4-5-dihydroxy-2-3-pentanedione in the cytosol_0. S ribosylhomocysteine lyase (EC 4.4.1.21), encoded by WP_003641031.1.

superpathway of purines degradation in plants
- H2O + H+ + Guanosine <-> NH3 + Xanthosine in the cytosol_0. Guanosine aminohydrolase (EC 3.5.4.15), encoded by WP_003646591.1.

homospermidine biosynthesis
- Putrescine + Spermidine <-> 1,3-Propanediamine + Homospermidine in the cytosol_0. Spermidine putrescine 4 aminobutyltransferase propane 1 3 diamine forming (EC 2.5.1.44, 2.5.1.45), encoded by WP_011101860.1.

(aminomethyl)phosphonate degradation
- H2O + PPi -> 2 Phosphate + H+ in the cytosol_0. diphosphate phosphohydrolase (EC 3.6.1.1), encoded by WP_003640554.1.

Tropane, piperidine and pyridine alkaloid biosynthesis
- 2 Putrescine <-> NH3 + Homospermidine in the cytosol_0. Putrescine:putrescine 4-aminobutyltransferase (ammonia-forming) (EC 2.5.1.44), encoded by WP_011101860.1.

Ascorbate and aldarate metabolism
- D-Mucic acid -> H2O + 5-Dehydro-4-deoxy-D-glucarate in the cytosol_0. galactarate hydro lyase 5 dehydro 4 deoxy D glucarate forming (EC 4.2.1.42), encoded by WP_003643249.1.
- Phosphate + H+ + GDP-L-galactose <-> GDP + L-Galactose 1-phosphate in the cytosol_0. rxn07493 (EC 2.7.7.-, 2.7.7.69), encoded by WP_011101577.1.

2-deoxy-D-glucose 6-phosphate degradation
- NAD + 2-Deoxy-D-gluconate <-> NADH + H+ + 3-Dehydro-2-deoxy-D-gluconate in the cytosol_0. 2-deoxy-D-gluconate 3-dehydrogenase (EC 1.1.1.125), encoded by WP_003643078.1.

pyruvate fermentation to opines
- H2O + NAD + beta-Alanopine <-> NADH + Pyruvate + H+ + beta-Alanine in the cytosol_0. N D 1 carboxyethyl beta alanine NAD plus oxidoreductase beta alanine forming (EC 1.5.1.26), encoded by WP_003642108.1 or WP_003640578.1.

L-proline biosynthesis II (from arginine)
- H2O + 2 H+ + Citrulline <-> CO2 + NH3 + Ornithine in the cytosol_0. L-Citrulline N5-carbamoyldihydrolase (EC 3.5.1.20), encoded by WP_011101831.1 or WP_011102211.1 or WP_011100864.1 or WP_003643511.1.

poly(ribitol phosphate) wall teichoic acid biosynthesis I (B. subtilis)
- UDP-N-acetyl-D-mannosamine + Undecaprenyl diphospho N-acetyl-glucosamine <-> UDP + N-Acetyl-beta-D-mannosaminyl-1,4-N-acetyl-D- glucosaminyldiphosphoundecaprenol in the cytosol_0. UDP N acetyl D mannosamine N acetyl beta D glucosaminyldiphosphoundecaprenol beta 1 4 N acetylmannosaminyltransferase (EC 2.4.1.187), encoded by WP_011101055.1.

Steroid biosynthesis
- S-Adenosyl-L-methionine + Cycloartenol <-> S-Adenosyl-homocysteine + H+ + 24-Methylenecycloartanol in the cytosol_0. rxn07312 (EC 2.1.1.41), encoded by WP_003640579.1.
- S-Adenosyl-L-methionine + Zymosterol <-> S-Adenosyl-homocysteine + H+ + Fecosterol in the cytosol_0. S-Adenosyl-L-methionine:zymosterol C-methyltransferase (EC 2.1.1.41), encoded by WP_003640579.1.

fructan biosynthesis
- 2 Sucrose <-> D-Glucose + 1F-beta-D-Fructosylsucrose in the cytosol_0. sucrose sucrose 1 beta D fructosyltransferase (EC 2.4.1.99), encoded by WP_011101911.1 or WP_011101056.1.

glycerol degradation I
- Glycerol [cytosol_0] <-> Glycerol [extracellular_0]. glycerol transport in/out via diffusion reversible, encoded by WP_003643315.1 or WP_003643656.1 or WP_003641766.1 or WP_003641945.1 or WP_003643022.1.

citrate lyase activation
- ATP + Dephospho-CoA <-> Adenine + 2'-(5''-triphosphoribosyl)-3'-dephospho-CoA in the cytosol_0. ATP 3 dephospho CoA 5 triphosphoribosyltransferase (EC 2.4.2.52, 2.7.8.25), encoded by WP_003639227.1.

Clavulanic acid biosynthesis
- L-Arginine + Glyceraldehyde3-phosphate <-> Phosphate + H+ + L-N2-(2-Carboxyethyl)arginine in the cytosol_0. rxn03762 (EC 2.5.1.66), encoded by WP_003642050.1 or WP_003644659.1.

Synthesis and degradation of ketone bodies
- H2O + Acetyl-CoA + Acetoacetyl-CoA -> CoA + H+ + HMG-CoA in the cytosol_0. acetyl CoA acetoacetyl CoA C acetyltransferase thioester hydrolysing carboxymethyl forming (EC 2.3.3.10, 4.1.3.5), encoded by WP_011101645.1.

1,3-propanediol biosynthesis (engineered)
- D-Glucose [extracellular_0] + H+ [extracellular_0] <-> D-Glucose [cytosol_0] + H+ [cytosol_0]. D-glucose transport in via proton symport, encoded by WP_011101035.1.

Arachidonic acid metabolism
- 2 GSH + 15(S)-HPETE <-> H2O + Oxidized glutathione + 15(S)-HETE in the cytosol_0. Glutathione: 15-HPETE oxidoreductase (EC 1.11.1.9), encoded by WP_003646371.1.
- 2 GSH + 5(S)-HPETE <-> H2O + Oxidized glutathione + 5-HETE in the cytosol_0. Glutathione: 5-HPETE oxidoreductase (EC 1.11.1.9), encoded by WP_003646371.1.

Ether lipid metabolism
- CMP + 2 H+ + Plasmenylethanolamine <-> CDPethanolamine + 1-Alkenyl-2-acylglycerol in the cytosol_0. rxn07261 (EC 2.7.8.1), encoded by WP_003640859.1.
- CDPethanolamine + 1-Alkyl-2-acylglycerol <-> CMP + 2 H+ + 1-Alkyl-2-acylglycerophosphoethanolamine in the cytosol_0. CDPethanolamine 1 alkyl 2 acylglycerol ethanolaminephosphotransferase (EC 2.7.8.1), encoded by WP_003640859.1.

Lipoic acid metabolism
- ATP + Lipoate <-> PPi + Lipoyl-AMP in the cytosol_0. ATP:lipoate adenylyltransferase (EC 2.7.7.63), encoded by WP_011101898.1 or WP_003642650.1.

succinoglycan biosynthesis
- UDP-galactose + Undecaprenylphosphate <-> UMP + alpha-D-Galactosyl-diphosphoundecaprenol in the cytosol_0. UDP galactose:undecaprenyl-phosphate galactose phosphotransferase (EC 2.7.8.6), encoded by WP_011101654.1 or WP_011101302.1 or WP_003643206.1.

Selenocompound metabolism
- H+ + Selenophosphate + L-Seryl-tRNA(Sec) <-> Phosphate + L-Selenocysteinyl-tRNA(Sec) in the cytosol_0. selenophosphate L seryl tRNASec selenium transferase (EC 2.9.1.1), encoded by WP_003641051.1.

superpathway of chorismate metabolism
- H2O + GTP -> Formate + H+ + 7,8-Dihydroneopterin 3'-triphosphate in the cytosol_0. GTP 7,8-8,9-dihydrolase (EC 3.5.4.16), encoded by WP_003642515.1 or WP_011102113.1.
- 1-4-Dihydroxy-2-naphthoate + Farnesylfarnesylgeraniol -> CO2 + PPi + 2-Demethylmenaquinol 8 in the cytosol_0. 1,4-dihydroxy-2-naphthoate octaprenyltransferase (EC 2.5.1.74), encoded by unknown gene.

Polycyclic aromatic hydrocarbon degradation
- H2O + NAD + 1-Hydroxy-2-naphthaldehyde <-> NADH + 2 H+ + 1-Hydroxy-2-naphthoate in the cytosol_0. rxn03921 (EC 1.2.1.-), encoded by WP_011101363.1 or WP_011101830.1.
- H2O + NAD + o-Formylbenzoic acid <-> NADH + 2 H+ + Phthalate in the cytosol_0. 2 formylbenzoate NAD plus oxidoreductase (EC 1.2.1.78), encoded by WP_011101363.1 or WP_011101830.1.

Chloroalkane and chloroalkene degradation
- NAD + trans-3-Chloro-2-propene-1-ol <-> NADH + H+ + 3-Chloroallyl aldehyde in the cytosol_0. trans-3-Chloro-2-propene-1-ol:NAD+ oxidoreductase (EC 1.1.1.1), encoded by WP_011101497.1 or WP_003642307.1 or WP_003642147.1 or WP_003643605.1 or WP_011100965.1.
- NAD + cis-3-Chloro-2-propene-1-ol <-> NADH + H+ + cis-3-Chloroallyl aldehyde in the cytosol_0. cis-3-Chloro-2-propene-1-ol:NAD+ oxidoreductase (EC 1.1.1.1), encoded by WP_011100965.1 or WP_003643605.1 or WP_003642147.1 or WP_003642307.1 or WP_011101497.1.

Flavone and flavonol biosynthesis
- S-Adenosyl-L-methionine + Apigenin <-> S-Adenosyl-homocysteine + H+ + Acacetin in the cytosol_0. S Adenosyl L methionine 5 7 4 trihydroxyflavone 4 O methyltransferase (EC 2.1.1.75), encoded by WP_011102067.1 or WP_003640436.1.

Butanoate metabolism
- ACTN <-> (S)-Acetoin in the cytosol_0. Acetoin racemase (EC 5.1.2.4), encoded by WP_011101480.1.

rubber biosynthesis
- Isopentenyldiphosphate + Farnesyldiphosphate -> PPi + H+ + trans,trans,cis-Geranylgeranyl diphosphate in the cytosol_0. Farnesyl diphosphate Isopentenyl diphosphate farnesyl cistransferase (EC 2.5.1.-), encoded by WP_003640735.1.

Nitrogen metabolism
- H2O + NADP + Nitrite <-> NADPH + H+ + Nitrate in the cytosol_0. nitrite NADP plus oxidoreductase (EC 1.7.1.2, 1.7.1.3), encoded by WP_024272289.1.

sophoraflavanone G biosynthesis
- DMAPP + Leachianone G <-> PPi + H+ + Sophoraflavanone G in the cytosol_0. dimethylallyl-diphosphate:leachianone-G 2''-dimethylallyltransferase (EC 2.5.1.71), encoded by WP_003640331.1.

galactitol degradation
- NAD + Galactitol 1-phosphate <-> NADH + L-Tagatose 6-phosphate in the cytosol_0. galactitol-1-phosphate:NAD+ oxidoreductase (EC 1.1.1.251), encoded by WP_003643576.1.

glycerol degradation V
- Phosphoenolpyruvate + Glycerone <-> Pyruvate + Glycerone-phosphate in the cytosol_0. Phosphoenolpyruvate:glycerone phosphotransferase (EC 2.7.1.121), encoded by WP_003641765.1 or WP_003641765.1 or WP_003641764.1 or (WP_003641763.1 or WP_003641762.1).

Fatty Acid Degradation
- NAD + 1-Alcohol <-> NADH + H+ + RCHO in the cytosol_0. primary_alcohol:NAD+ oxidoreductase (EC 1.1.1.1, 1.1.1.71), encoded by WP_003643605.1 or WP_011100965.1 or WP_003642147.1 or WP_011101497.1 or WP_003642307.1.
- 2 Acetyl-CoA -> CoA + Acetoacetyl-CoA in the cytosol_0. Acetyl-CoA:acetyl-CoA C-acetyltransferase (EC 2.3.1.9), encoded by unknown gene.

heterolactic fermentation
- NAD + 6-Phospho-D-gluconate <-> NADH + CO2 + D-Ribulose5-phosphate in the cytosol_0. rxn11040 (EC 1.1.1.343, 1.1.1.44), encoded by WP_003644199.1 or WP_003645183.1.

ATP biosynthesis
- ADP [cytosol_0] + Phosphate [cytosol_0] + 4 H+ [extracellular_0] <-> H2O [cytosol_0] + ATP [cytosol_0] + 3 H+ [cytosol_0]. F1 ATPase (EC 3.6.3.14, 7.1.2.2), encoded by unknown gene and WP_003641442.1 and WP_003641444.1 and WP_003641443.1 and WP_003641440.1 and unknown genes and WP_011101724.1.

D-Alanine metabolism
- L-Alanine <-> D-Alanine in the cytosol_0. alanine racemase (EC 5.1.1.1), encoded by WP_003642062.1 or WP_003640284.1.
- ATP + 2 D-Alanine -> H+ + Ala-Ala + ADP + Phosphate in the cytosol_0. D-AlanineD-Alanine ligase (ADP-forming) (EC 6.3.2.4), encoded by unknown gene.

Penicillin and cephalosporin biosynthesis
- H2O + Penam <-> H+ + Penicilloic acid in the cytosol_0. Penicillin hydrolase (EC 3.5.2.6), encoded by WP_011101719.1.

Citrate cycle (TCA cycle)
- L-Malate <-> H2O + Fumarate in the cytosol_0. S malate hydro lyase fumarate forming (EC 4.2.1.2), encoded by WP_003641313.1.

Lipopolysaccharide biosynthesis
- CTP + KDO -> PPi + H+ + CMP-KDO in the cytosol_0. CTP:3-deoxy-D-manno-octulosonate cytidylyltransferase (EC 2.7.7.38), encoded by WP_003640734.1.

superpathway of methylglyoxal degradation
- D-Lactate + Ubiquinone-8 -> Pyruvate + Ubiquinol-8 in the cytosol_0. D-lactate dehydrogenase (EC 1.1.-.-, 1.1.2.4, 1.1.5.-), encoded by WP_316042092.1 or WP_003640741.1.

aerobic respiration I (cytochrome c)
- NADH + H+ + Ubiquinone-8 -> NAD + Ubiquinol-8 in the cytosol_0. dihydronicotinamide adenine dinucleotide coenzyme Q reductase (EC 1.6.5.2, 1.6.5.3, 1.6.5.9), encoded by WP_011100962.1.
- Succinate + Ubiquinone-8 <-> Fumarate + Ubiquinol-8 in the cytosol_0. fumarate reductase complex ie FRD involved in anaerobic respiration repressed in aerobic respiration (EC 1.3.5.1, 1.3.99.1), encoded by unknown genes and WP_011102053.1 and unknown genes.

dibenzothiophene desulfurization
- H2O + 2'-Hydroxybiphenyl-2-sulfinate <-> Sulfite + 2-Biphenylol in the cytosol_0. 2'-hydroxybiphenyl-2-sulfinate sulfohydrolase (EC 3.13.1.3), encoded by WP_011102265.1 or WP_003641769.1 or WP_003641784.1 or WP_003641787.1.

lactose degradation II
- H2O + 3-Ketolactose <-> beta-D-Glucose + 3-Keto-beta-D-galactose in the cytosol_0. 3-Ketolactose galactohydrolase (EC 3.2.1.23), encoded by WP_011102174.1.

Carotenoid biosynthesis
- Violaxanthin <-> Neoxanthin in the cytosol_0. violaxanthin-neoxanthin isomerase (epoxide-opening) (EC 5.3.99.9), encoded by WP_003640923.1 or WP_003642405.1.
- 9'-cis-Neoxanthin <-> 9-cis-Violaxanthin in the cytosol_0. violaxanthin neoxanthin isomerase epoxide opening (EC 5.3.99.9), encoded by WP_003640923.1 or WP_003642405.1.

Cyanoamino acid metabolism
- (Z)-Phenylacetaldehyde oxime <-> H2O + Benzyl cyanide in the cytosol_0. (Z)-phenylacetaldehyde-oxime hydro-lyase (EC 4.99.1.7), encoded by WP_003642062.1.

ophiobolin F biosynthesis
- Isopentenyldiphosphate + Geranylgeranyl diphosphate -> PPi + H+ + pendp in the cytosol_0. geranylgeranyl diphosphate isopentenyl diphosphate transtransferase (EC 2.5.1.81), encoded by WP_003641269.1 or WP_003641270.1.

Metabolism of xenobiotics by cytochrome P450
- NADH + H+ + Chloral hydrate <-> H2O + NAD + Trichloroethanol in the cytosol_0. Trichloroethanol:NAD+ oxidoreductase (EC 1.1.1.1), encoded by WP_003642147.1 or WP_011100965.1 or WP_003643605.1 or WP_011101497.1 or WP_003642307.1.

Glycosphingolipid biosynthesis - ganglio series
- CMP-N-acetylneuraminate + GM3 <-> CMP + H+ + GD3 in the cytosol_0. CMP N acetylneuraminate alpha N acetylneuraminyl 2 3 beta D galactoside alpha 2 8 N acetylneuraminyltransferase (EC 2.4.99.8), encoded by WP_011101471.1.
- H2O + GM1 <-> Galactose + GM2 in the cytosol_0. D Galactosyl N acetyl D galactosaminyl N acetylneuraminyl D galactosyl D glucosylceramide galactohydrolase (EC 3.2.1.23), encoded by WP_011102174.1.

Benzoate degradation
- H+ + 4-Carboxymuconolactone -> CO2 + 3-oxoadipate-enol-lactone in the cytosol_0. 4-Carboxymuconolactone carboxy-lyase (EC 4.1.1.44), encoded by WP_003644759.1.
- CO2 + H2O + Quinol + NADP -> 2 H+ + 4-Hydroxybenzoate + O2 + NADPH in the cytosol_0. 4 hydroxybenzoate NADPH oxygen oxidoreductase 1 hydroxylating decarboxylating (EC 1.14.13.64), encoded by unknown gene.

L-methionine salvage from L-homocysteine
- Homocysteine + S-Methyl-L-methionine <-> 2 L-Methionine + H+ in the cytosol_0. S methylmethionine homocysteine transmethylase (EC 2.1.1.10), encoded by WP_011101343.1.

Zeatin biosynthesis
- ATP + DMAPP <-> PPi + H+ + Isopentenyl-ATP in the cytosol_0. 2-Isopentenyl-diphosphate:ATP delta2-isopentenyltransferase (EC 2.5.1.-, 2.5.1.112), encoded by WP_003642512.1.
- ADP + DMAPP <-> PPi + H+ + Isopentenyl-ADP in the cytosol_0. 2-Isopentenyl-diphosphate:ADP delta2-isopentenyltransferase (EC 2.5.1.-, 2.5.1.112), encoded by WP_003642512.1.

L-lysine biosynthesis V
- NADPH + H+ + N2-Acetyl-L-aminoadipyl-delta-phosphate -> NADP + Phosphate + N2-Acetyl-L-aminoadipate semialdehyde in the cytosol_0. rxn04658 (EC 1.2.1.-), encoded by WP_011101363.1 or WP_011101830.1.

Sesquiterpenoid and triterpenoid biosynthesis
- Farnesyldiphosphate <-> PPi + H+ + alpha-Farnesene in the cytosol_0. 2E 6E farnesyl diphosphate lyase 3E 6E alpha farnesene forming (EC 4.2.3.46), encoded by WP_003644493.1.

Carbon fixation pathways in prokaryotes
- Fumarate + FADH2 -> FAD + Succinate + H+ in the cytosol_0. Succinate:(acceptor) oxidoreductase (EC 1.3.99.1), encoded by WP_011102053.1.

Styrene degradation
- H2O + Acrylamide -> NH3 + Acrylate in the cytosol_0. AMID5 (EC 3.5.1.4), encoded by WP_011101003.1.

C5-Branched dibasic acid metabolism
- CO2 + 2-Oxobutyrate <-> H+ + Methyloxaloacetate in the cytosol_0. methyloxaloacetate carboxy lyase 2 oxobutanoate forming (EC 4.1.1.3), encoded by WP_011101527.1.

sedoheptulose bisphosphate bypass
- ATP + Sedoheptulose7-phosphate <-> ADP + H+ + Sedoheptulose 1,7-bisphosphate in the cytosol_0. ATP:Sedoheptulose 7-phosphate 1-phosphotransferase (EC 2.7.1.11), encoded by WP_003640604.1 or (WP_003643169.1 or WP_003641239.1).

pentose phosphate pathway (oxidative branch) I
- NADP + D-glucose-6-phosphate <-> NADPH + H+ + 6-phospho-D-glucono-1-5-lactone in the cytosol_0. D glucose 6 phosphate NADP plus 1 oxidoreductase (EC 1.1.1.363, 1.1.1.49), encoded by WP_003644713.1.

superpathway of pentose and pentitol degradation
- D-Arabinonate <-> H2O + 2-Dehydro-3-deoxy-D-xylonate in the cytosol_0. D-Arabinonate hydro-lyase (EC 4.2.1.5), encoded by WP_003641742.1.

enterobacterial common antigen biosynthesis
- Undecaprenylphosphate + UDP-N-acetylglucosamine -> UMP + Undecaprenyl diphospho N-acetyl-glucosamine in the cytosol_0. UDP N acetyl D glucosamine undecaprenyl phosphate N acetyl D glucosamine phosphotransferase (EC 2.7.8.33), encoded by unknown gene.

L-isoleucine degradation I
- 3MOP + CoA + NAD -> 2-Methylbutyryl-CoA + NADH + CO2 in the cytosol_0. S 3 methyl 2 oxopentanoate NAD plus 2 oxidoreductase CoA methylbutanoylating (EC 1.2.1.-, 1.2.1.25), encoded by unknown gene.

Sulfur metabolism
- 3 NADPH + Sulfite + 3 H+ -> H2S + 3 NADP + 3 H2O in the cytosol_0. hydrogen-sulfide:NADP+ oxidoreductase (EC 1.8.1.2, 1.8.2.2), encoded by unknown gene.

L-leucine degradation I
- CoA + NAD + 4MOP -> NADH + CO2 + Isovaleryl-CoA in the cytosol_0. 4 methyl 2 oxopentanoate NAD plus oxidoreductase CoA mehtylpropanoylating (EC 1.2.1.25), encoded by unknown gene.